One subsystem of Eubacterium_rectale (ChildrenGutMicrobialGEMs), a genome-scale metabolic model of an organism that the file does not name: 40 reactions.

1. S-Adenosyl-L-methionine:uroporphyrin-III C-methyltransferase, EC 4.99.1.4
   2 H+ + Siroheme <=> Sirohydrochlorin + Fe2+  (cytosol)

2. sirohydrochlorin cobalt-lyase, EC 4.99.1.3
   2 H+ + Sirohydrochlorin + Co2+ <=> Cobalt-precorrin 2  (cytosol)

3. S-Adenosyl-L-methionine:uroporphyrin-III C-methyltransferase, EC 1.3.1.76
   NAD + Precorrin 2 <=> H+ + NADH + Sirohydrochlorin  (cytosol)

4. Protoporphyrin ferro-lyase, EC 4.99.1.1
   Fe2+ + Protoporphyrin => 2 H+ + Heme  (cytosol)
   Genes: unknown gene

5. Fe(II):oxygen oxidoreductase, EC 1.16.3.1
   4 H+ + O2 + 4 Fe2+ => 2 H2O + 4 fe3  (cytosol)
   Genes: unknown gene

6. Nicotinate-nucleotide:dimethylbenzimidazole, EC 2.4.2.21
   Dimethylbenzimidazole + Nicotinate ribonucleotide <=> H+ + Niacin + alpha-Ribazole 5'-phosphate  (cytosol)

7. alpha-ribazole 5-phosphate phosphatase, EC 3.1.3.73
   H2O + alpha-Ribazole 5'-phosphate => H+ + Phosphate + alpha-Ribazole  (cytosol)

8. Adenosylcobalamin 5'-phosphate synthase, EC 2.7.8.26
   Adenosylcobinamide-GDP + alpha-Ribazole <=> GMP + Calomide  (cytosol)

9. cob(I)alamin adenosyltransferase, EC 2.5.1.17
   ATP + Cbl <=> Triphosphate + Calomide  (cytosol)

10. ATP:cobinamide Cobeta-adenosyltransferase, EC 2.5.1.17
   ATP + Cobinamide <=> Adenosyl cobinamide + Triphosphate  (cytosol)

11. ATP:cob(I)yrinic acid-a,c-diamide Cobeta-adenosyltransferase, EC 2.5.1.17
   ATP + Cob(I)yrinate diamide <=> Triphosphate + Adenosyl cobyrinate diamide  (cytosol)

12. rxn04413, EC 2.7.1.156
   GTP + Adenosyl cobinamide <=> H+ + GDP + Adenosyl cobinamide phosphate  (cytosol)

13. Adenosyl cobinamide phosphate guanyltransferase, EC 2.7.7.62
   H+ + GTP + Adenosyl cobinamide phosphate <=> PPi + Adenosylcobinamide-GDP  (cytosol)

14. Adenosyl cobinamide kinase, EC 2.7.1.156
   ATP + Adenosyl cobinamide <=> H+ + ADP + Adenosyl cobinamide phosphate  (cytosol)

15. S-Adenosyl-L-methionine:1-precorrin-6Y C5,15-methyltransferase, EC 2.1.1.132
   2 S-Adenosyl-L-methionine + Precorrin 6B <=> 2 H+ + CO2 + 2 S-Adenosyl-homocysteine + Precorrin 8  (cytosol)

16. S-Adenosyl-L-methionine:precorrin-4 C20-methyltransferase, EC 2.1.1.130
   H+ + Precorrin 2 + S-Adenosyl-L-methionine <=> S-Adenosyl-homocysteine + Precorrin 3A  (cytosol)

17. rxn07589, EC 2.1.1.196
   S-Adenosyl-L-methionine + Cobalt-precorrin 7 <=> CO2 + S-Adenosyl-homocysteine + Cobalt-precorrin 8  (cytosol)

18. rxn07587, EC 2.1.1.195
   Cobalt-precorrin 5B + S-Adenosyl-L-methionine <=> H+ + S-Adenosyl-homocysteine + Cobalt-precorrin 6  (cytosol)

19. S-adenosyl-L-methionine:precorrin-4 C11 methyltransferase, EC 2.1.1.133
   S-Adenosyl-L-methionine + Precorrin 4 <=> H+ + S-Adenosyl-homocysteine + Precorrin 5  (cytosol)

20. S-Adenosyl-L-methionine:uroporphyrin-III C-methyltransferase, EC 2.1.1.107
   2 S-Adenosyl-L-methionine + UroporphyrinogenIII <=> 2 H+ + 2 S-Adenosyl-homocysteine + Precorrin 2  (cytosol)

21. rxn07588, EC 2.1.1.-
   S-Adenosyl-L-methionine + Cobalt-precorrin 6B <=> H+ + S-Adenosyl-homocysteine + Cobalt-precorrin 7  (cytosol)

22. cobalt-precorrin-4 methyltransferase, EC 2.1.1.133
   S-Adenosyl-L-methionine + Cobalt-precorrin 4 <=> Cobalt-precorrin 5 + S-Adenosyl-homocysteine  (cytosol)

23. S-Adenosyl-L-methionine:precorrin-3B C17-methyltransferase, EC 2.1.1.131
   S-Adenosyl-L-methionine + Precorrin 3B <=> 2 H+ + S-Adenosyl-homocysteine + Precorrin 4  (cytosol)

24. precorrin-3B C17-methyltransferase, EC 2.1.1.131
   S-Adenosyl-L-methionine + Cobalt-precorrin 3 <=> H+ + S-Adenosyl-homocysteine + Cobalt-precorrin 4  (cytosol)

25. rxn07586, EC 3.7.1.12
   H2O + Cobalt-precorrin 5 <=> Acetaldehyde + H+ + Cobalt-precorrin 5B  (cytosol)

26. precorrin-8X methylmutase, EC 5.4.1.2
   Cobalt-precorrin 8 <=> Cobyrinate  (cytosol)

27. rxn06979, EC 6.3.1.-
   2 ATP + 2 H2O + 2 L-Glutamine + Cobyrinate <=> 2 H+ + 2 ADP + 2 Phosphate + 2 L-Glutamate + Cob(II)yrinate diamide  (cytosol)

28. L-Glutamate:tRNA(Glu) ligase (AMP-forming), EC 6.1.1.17
   H+ + ATP + L-Glutamate + tRNA-Glu => PPi + AMP + L-Glutamyl-tRNA-Glu  (cytosol)

29. L-glutamate-semialdehyde: NADP+, EC 1.2.1.70
   H+ + NADPH + L-Glutamyl-tRNA-Glu => NADP + tRNA-Glu + L-Glutamate1-semialdehyde  (cytosol)
   Genes: unknown gene

30. (S)-4-Amino-5-oxopentanoate 4,5-aminomutase, EC 5.4.3.8
   L-Glutamate1-semialdehyde => 5-Aminolevulinate  (cytosol)
   Genes: unknown gene

31. 5-Aminolevulinate hydro-lyase(adding 5-aminolevulinate and, EC 4.2.1.24
   2 5-Aminolevulinate => H+ + 2 H2O + Porphobilinogen  (cytosol)
   Genes: unknown gene

32. Porphobilinogen ammonia-lyase (polymerizing), EC 2.5.1.61
   H2O + 4 Porphobilinogen => 4 NH3 + Hydroxymethylbilane  (cytosol)

33. Hydroxymethylbilane hydro-lyase(cyclizing), EC 4.2.1.75
   Hydroxymethylbilane <=> H2O + UroporphyrinogenIII  (cytosol)

34. Uroporphyrinogen-III carboxy-lyase, EC 4.1.1.37
   4 H+ + UroporphyrinogenIII => 4 CO2 + CoproporphyrinogenIII  (cytosol)
   Genes: unknown gene

35. Coproporphyrinogen:oxygen oxidoreductase(decarboxylating), EC 1.3.3.3
   2 H+ + O2 + CoproporphyrinogenIII <=> 2 CO2 + 2 H2O + ProtoporphyrinogenIX  (cytosol)

36. Protoporphyrinogen-IX:oxygen oxidoreductase, EC 1.3.3.4
   3 O2 + 2 ProtoporphyrinogenIX => 6 H2O + 2 Protoporphyrin  (cytosol)
   Genes: unknown gene

37. Precorrin 8X 11,12-methylmutase, EC 5.4.1.2
   H+ + Precorrin 8 <=> Hydrogenobyrinate  (cytosol)

38. L-threonine-O-3-phosphate carboxy-lyase, EC 4.1.1.81
   H+ + L-Threonine phosphate => CO2 + (R)-1-Aminopropan-2-yl phosphate  (cytosol)

39. rxn04160, EC 1.18.-.-
   ADP + Phosphate + Chlorophyllide => ATP + Protochlorophyllide  (cytosol)
   Genes: unknown gene

40. Chlorophyllide-a:NADP+ 7,8-oxidoreductase, EC 1.3.1.33
   2 H+ + NADPH + Protochlorophyllide => NADP + Chlorophyllide  (cytosol)
   Genes: unknown gene

Subsystem: Porphyrin and chlorophyll metabolism